Metabolic pathways - Devosia neptuniae (part 5 of 7)
KEGG pathway dnp01100
Organism: Devosia neptuniae (Prokaryotes > Bacteria > Alphaproteobacteria > Devosia)
The steps and any description are KEGG's general ones. This genome's genes are matched to them by orthology.

Further reactions:
* 6-Phospho-D-gluconate <=> 2-Dehydro-3-deoxy-6-phospho-D-gluconate. 6-Phospho-D-gluconate <=> 2-Dehydro-3-deoxy-6-phospho-D-gluconate + H2O (R02036, EC 4.2.1.12). Catalysed by phosphogluconate dehydratase: edd (N8A98_01235), edd (N8A98_04660).
* 2-Oxo-2,3-dihydrofuran-5-acetate <=> 3-Oxoadipate. 2-Oxo-2,3-dihydrofuran-5-acetate + H2O <=> 3-Oxoadipate (R02991, EC 3.1.1.24). Catalysed by 3-oxoadipate enol-lactonase: N8A98_07695.
* 1-Acyl-sn-glycerol 3-phosphate <=> Phosphatidate. Phosphatidate + CoA <=> 1-Acyl-sn-glycerol 3-phosphate + Acyl-CoA (R02241, EC 2.3.1.51). Catalysed by 1-acyl-sn-glycerol-3-phosphate acyltransferase: N8A98_10890.
* (S)-1-Pyrroline-5-carboxylate <=> L-Proline. L-Proline + NAD+ <=> (S)-1-Pyrroline-5-carboxylate + NADH + H+ (R01248, EC 1.5.1.2). Catalysed by pyrroline-5-carboxylate reductase: proC.
* 4-Amino-5-hydroxymethyl-2-methylpyrimidine diphosphate + 4-Methyl-5-(2-phosphooxyethyl)thiazole <=> Thiamin monophosphate. 4-Amino-5-hydroxymethyl-2-methylpyrimidine diphosphate + 4-Methyl-5-(2-phosphooxyethyl)thiazole <=> Diphosphate + Thiamin monophosphate (R03223, EC 2.5.1.3). Catalysed by thiamine-phosphate pyrophosphorylase: N8A98_12600.
* Prephenate <=> Phenylpyruvate. Prephenate <=> Phenylpyruvate + H2O + CO2 (R01373, EC 4.2.1.51). Catalysed by prephenate dehydratase: N8A98_06085.
* Phenylpyruvate <=> L-Phenylalanine. L-Phenylalanine + 2-Oxoglutarate <=> Phenylpyruvate + L-Glutamate (R00694, EC 2.6.1.1, 2.6.1.9). Catalysed by aspartate aminotransferase: N8A98_15260; aspartate aminotransferase: N8A98_04995; histidinol-phosphate aminotransferase: hisC, N8A98_16505.
* Prephenate <=> 3-(4-Hydroxyphenyl)pyruvate. Prephenate + NAD+ <=> 3-(4-Hydroxyphenyl)pyruvate + CO2 + NADH + H+ (R01728, EC 1.3.1.12). Catalysed by cyclohexadieny/prephenate dehydrogenase: N8A98_10870.
* L-Arogenate <=> L-Tyrosine. L-Arogenate + NAD+ <=> L-Tyrosine + CO2 + NADH + H+ (R00732, EC 1.3.1.43). Catalysed by cyclohexadieny/prephenate dehydrogenase: N8A98_10870.
* Phosphatidate <=> CDP-diacylglycerol. CTP + Phosphatidate <=> Diphosphate + CDP-diacylglycerol (R01799, EC 2.7.7.41). Catalysed by phosphatidate cytidylyltransferase: N8A98_20360.
* L-Ornithine <=> D-Ornithine (R00672, EC 5.1.1.10). Catalysed by amino-acid racemase: N8A98_10195.
* L-Arogenate <=> L-Phenylalanine. L-Arogenate <=> L-Phenylalanine + H2O + CO2 (R00691, EC 4.2.1.51). Catalysed by prephenate dehydratase: N8A98_06085.
* UDP-glucuronate <=> UDP-D-xylose. UDP-glucuronate <=> UDP-D-xylose + CO2 (R01384, EC 4.1.1.35). Catalysed by UDP-glucuronate decarboxylase: N8A98_08245, N8A98_18770.
* Hexadecanoic acid <=> Palmitoyl-CoA. ATP + Hexadecanoic acid + CoA <=> AMP + Palmitoyl-CoA + Diphosphate (R01280, EC 6.2.1.3). Catalysed by long-chain-fatty-acid---CoA ligase: N8A98_11735.
* Ubiquinone + NADH + H+ => Ubiquinol + NAD+. Ubiquinone + NADH + H+ + 4 H+ <=> Ubiquinol + NAD+ + 4 H+ (R11945, EC 7.1.1.2). Catalysed by NADH-quinone oxidoreductase subunit A: N8A98_19585; NADH-quinone oxidoreductase subunit B: N8A98_19580; NADH-quinone oxidoreductase subunit C: N8A98_19575; NADH-quinone oxidoreductase subunit D: N8A98_19570; NADH-quinone oxidoreductase subunit E: nuoE (N8A98_19565); NADH-quinone oxidoreductase subunit F: nuoF (N8A98_19555); NADH-quinone oxidoreductase subunit G: nuoG (N8A98_19550); NADH-quinone oxidoreductase subunit H: nuoH (N8A98_19545); NADH-quinone oxidoreductase subunit I: nuoI (N8A98_19540); NADH-quinone oxidoreductase subunit J: N8A98_19535; NADH-quinone oxidoreductase subunit K: nuoK (N8A98_19530); NADH-quinone oxidoreductase subunit L: nuoL (N8A98_19525); NADH-quinone oxidoreductase subunit M: N8A98_19520; NADH-quinone oxidoreductase subunit N: nuoN (N8A98_19515).
* D-Ribose 5-phosphate <=> 5-Phospho-alpha-D-ribose 1-diphosphate. ATP + D-Ribose 5-phosphate <=> AMP + 5-Phospho-alpha-D-ribose 1-diphosphate (R01049, EC 2.7.6.1). Catalysed by ribose-phosphate pyrophosphokinase: N8A98_14925.
* 2-Oxoadipate <=> Glutaryl-CoA. 2-Oxoadipate + CoA + NAD+ <=> Glutaryl-CoA + CO2 + NADH + H+ (R01933, EC 1.2.1.-). Catalysed by dihydrolipoyl dehydrogenase: lpdA; 2-oxoglutarate dehydrogenase E2 component (dihydrolipoamide succinyltransferase): odhB.
* 6-Deoxy-6-sulfo-D-fructose <=> 6-Deoxy-6-sulfo-D-fructose 1-phosphate. ATP + 6-Deoxy-6-sulfo-D-fructose <=> ADP + 6-Deoxy-6-sulfo-D-fructose 1-phosphate (R10970, EC 2.7.1.184). Catalysed by sulfofructose kinase: N8A98_01240.
* Malonyl-[acyl-carrier protein] + Hexadecanoyl-[acp] <=> 3-Oxostearoyl-[acp]. Hexadecanoyl-[acp] + Malonyl-[acyl-carrier protein] <=> 3-Oxostearoyl-[acp] + Acyl-carrier protein + CO2 (R07762, EC 2.3.1.179, 2.3.1.41). Catalysed by 3-oxoacyl-[acyl-carrier-protein] synthase I: fabB; 3-oxoacyl-[acyl-carrier-protein] synthase II: fabF.
* 3-Oxostearoyl-[acp] <=> (3R)-3-Hydroxyoctadecanoyl-[acyl-carrier protein]. 3-Oxostearoyl-[acp] + NADPH + H+ <=> (3R)-3-Hydroxyoctadecanoyl-[acyl-carrier protein] + NADP+ (R07763, EC 1.1.1.100). Catalysed by 3-oxoacyl-[acyl-carrier protein] reductase: N8A98_00835, N8A98_01585, N8A98_03305, N8A98_14775, fabG.
* (3R)-3-Hydroxyoctadecanoyl-[acyl-carrier protein] <=> (2E)-Octadecenoyl-[acp]. (3R)-3-Hydroxyoctadecanoyl-[acyl-carrier protein] <=> (2E)-Octadecenoyl-[acp] + H2O (R07764, EC 2.3.1.-, 4.2.1.-). Catalysed by 3-hydroxyacyl-[acyl-carrier-protein] dehydratase: fabZ.
* Retinol <=> Retinal. Retinol + NAD+ <=> Retinal + NADH + H+ (R02124, EC 1.1.1.1). Catalysed by S-(hydroxymethyl)glutathione dehydrogenase / alcohol dehydrogenase: N8A98_17690.
* CoA <=> Acyl-carrier protein. CoA + Apo-[acyl-carrier protein] <=> Adenosine 3',5'-bisphosphate + Acyl-carrier protein (R01625, EC 2.7.8.7). Catalysed by holo-[acyl-carrier protein] synthase: acpS (N8A98_21815).
* Pantetheine 4'-phosphate <=> Dephospho-CoA. Dephospho-CoA + H2O <=> Pantetheine 4'-phosphate + AMP (R03036, EC 3.6.1.9). Catalysed by nucleoside triphosphate diphosphatase: mazG (N8A98_19140).
* (S)-3-Hydroxybutanoyl-CoA <=> (R)-3-Hydroxybutanoyl-CoA (R03276, EC 5.1.2.3). Catalysed by 3-hydroxyacyl-CoA dehydrogenase / enoyl-CoA hydratase / 3-hydroxybutyryl-CoA epimerase: N8A98_11745.
* Crotonoyl-CoA <=> Butanoyl-CoA. Butanoyl-CoA + NAD+ <=> Crotonoyl-CoA + NADH + H+ (R01171, EC 1.3.1.44). Catalysed by enoyl-[acyl-carrier protein] reductase / trans-2-enoyl-CoA reductase (NAD+): N8A98_04625.
* 3-Oxopropanoate <=> beta-Alanine. L-Alanine + 3-Oxopropanoate <=> Pyruvate + beta-Alanine (R00907, EC 2.6.1.18). Catalysed by beta-alanine--pyruvate transaminase: N8A98_07930.
* 3-Oxopropanoate <=> beta-Alanine. beta-Alanine + 2-Oxoglutarate <=> 3-Oxopropanoate + L-Glutamate (R00908, EC 2.6.1.19). Catalysed by 4-aminobutyrate aminotransferase: N8A98_00165; 4-aminobutyrate aminotransferase / (S)-3-amino-2-methylpropionate transaminase / 5-aminovalerate transaminase: gabT.
* L-Glutamate <=> L-Glutamine. L-Glutamine + H2O <=> L-Glutamate + Ammonia (R00256, EC 3.5.1.2, 6.3.5.5). Catalysed by carbamoyl-phosphate synthase large subunit: carB; carbamoyl-phosphate synthase small subunit: carA; phosphoribosylformylglycinamidine synthase subunit PurQ / glutaminase: purQ.
* 2-Oxoglutarate <=> L-Glutamate. 2 L-Glutamate + NADP+ <=> L-Glutamine + 2-Oxoglutarate + NADPH + H+ (R00114, EC 1.4.1.13). Catalysed by glutamate synthase (NADPH) large chain: gltB; glutamate synthase (NADPH) small chain: N8A98_11545.
* L-Glutamate <=> (S)-1-Pyrroline-5-carboxylate. (S)-1-Pyrroline-5-carboxylate + NAD+ + 2 H2O <=> L-Glutamate + NADH + H+ (R00707, EC 1.2.1.88). Catalysed by RHH-type transcriptional regulator, proline utilization regulon repressor / proline dehydrogenase / delta 1-pyrroline-5-carboxylate dehydrogenase: putA.
* 2-Oxoglutarate <=> L-Glutamate. L-Glutamate + NAD+ + H2O <=> 2-Oxoglutarate + Ammonia + NADH + H+ (R00243, EC 1.4.1.2). Catalysed by glutamate dehydrogenase: N8A98_23005.
* Glyoxylate <=> Glycolate. Glycolate + NADP+ <=> Glyoxylate + NADPH + H+ (R00465, EC 1.1.1.79). Catalysed by glyoxylate/hydroxypyruvate reductase: N8A98_06095.
* (4R)-4-Hydroxy-2-oxoglutarate <=> L-erythro-4-Hydroxyglutamate. L-erythro-4-Hydroxyglutamate + 2-Oxoglutarate <=> (4R)-4-Hydroxy-2-oxoglutarate + L-Glutamate (R05052, EC 2.6.1.1). Catalysed by aspartate aminotransferase: N8A98_15260; aspartate aminotransferase: N8A98_04995.
* L-erythro-4-Hydroxyglutamate <=> L-1-Pyrroline-3-hydroxy-5-carboxylate. L-1-Pyrroline-3-hydroxy-5-carboxylate + NAD+ + 2 H2O <=> L-erythro-4-Hydroxyglutamate + NADH + H+ (R04444, EC 1.2.1.88). Catalysed by RHH-type transcriptional regulator, proline utilization regulon repressor / proline dehydrogenase / delta 1-pyrroline-5-carboxylate dehydrogenase: putA.
* L-erythro-4-Hydroxyglutamate <=> L-1-Pyrroline-3-hydroxy-5-carboxylate. L-1-Pyrroline-3-hydroxy-5-carboxylate + NADP+ + 2 H2O <=> L-erythro-4-Hydroxyglutamate + NADPH + H+ (R04445, EC 1.2.1.88). Catalysed by RHH-type transcriptional regulator, proline utilization regulon repressor / proline dehydrogenase / delta 1-pyrroline-5-carboxylate dehydrogenase: putA.
* L-erythro-4-Hydroxyglutamate <=> L-4-Hydroxyglutamate semialdehyde. L-erythro-4-Hydroxyglutamate + NADH + H+ <=> L-4-Hydroxyglutamate semialdehyde + NAD+ + H2O (R05051, EC 1.2.1.88). Catalysed by RHH-type transcriptional regulator, proline utilization regulon repressor / proline dehydrogenase / delta 1-pyrroline-5-carboxylate dehydrogenase: putA.
* Hydroxypyruvate <=> 2-Hydroxy-3-oxopropanoate (R01394, EC 5.3.1.22). Catalysed by hydroxypyruvate isomerase: N8A98_09355, hyi (N8A98_12080).
* Glycine <=> L-2-Amino-3-oxobutanoic acid. Acetyl-CoA + Glycine <=> CoA + L-2-Amino-3-oxobutanoic acid (R00371, EC 2.3.1.29). Catalysed by glycine C-acetyltransferase: N8A98_19710.
* Glycine <=> L-Threonine. L-Threonine <=> Glycine + Acetaldehyde (R00751, EC 4.1.2.48). Catalysed by threonine aldolase: ltaE (N8A98_15310).
* L-Threonine <=> L-2-Amino-3-oxobutanoic acid. L-Threonine + NAD+ <=> L-2-Amino-3-oxobutanoic acid + NADH + H+ (R01465, EC 1.1.1.103). Catalysed by threonine 3-dehydrogenase: tdh (N8A98_19715).
* Pyruvate <=> (S)-Lactate. (S)-Lactate + 2 Ferricytochrome c <=> Pyruvate + 2 Ferrocytochrome c + 2 H+ (R00196, EC 1.1.2.3). Catalysed by L-lactate dehydrogenase (cytochrome): N8A98_11495.
* Acetate <=> Acetyl adenylate. ATP + Acetate <=> Diphosphate + Acetyl adenylate (R00316, EC 6.2.1.1). Catalysed by acetyl-CoA synthetase: acs.
* Acetyl adenylate <=> Acetyl-CoA. Acetyl adenylate + CoA <=> AMP + Acetyl-CoA (R00236, EC 6.2.1.1). Catalysed by acetyl-CoA synthetase: acs.
* Acetaldehyde <=> Acetate. Acetaldehyde + NAD+ + H2O <=> Acetate + NADH + H+ (R00710, EC 1.2.1.3). Catalysed by aldehyde dehydrogenase (NAD+): N8A98_06195.
* Phosphonoacetaldehyde <=> Phosphonoacetate. Phosphonoacetaldehyde + NAD+ + H2O <=> Phosphonoacetate + NADH + H+ (R04251, EC 1.2.1.-). Catalysed by phosphonoacetaldehyde dehydrogenase: phnY (N8A98_04005).
* Phosphonoacetate <=> Acetate. Phosphonoacetate + H2O <=> Acetate + Orthophosphate (R00318, EC 3.11.1.2). Catalysed by phosphonoacetate hydrolase: phnA (N8A98_04010).
* Methylphosphonate <=> alpha-D-Ribose 1-methylphosphonate 5-triphosphate. ATP + Methylphosphonate <=> alpha-D-Ribose 1-methylphosphonate 5-triphosphate + Adenine (R10185, EC 2.7.8.37). Catalysed by alpha-D-ribose 1-methylphosphonate 5-triphosphate synthase subunit PhnL: phnL (N8A98_22670); alpha-D-ribose 1-methylphosphonate 5-triphosphate synthase subunit PhnI: N8A98_22655; alpha-D-ribose 1-methylphosphonate 5-triphosphate synthase subunit PhnH: phnH (N8A98_22650); alpha-D-ribose 1-methylphosphonate 5-triphosphate synthase subunit PhnG: phnG (N8A98_22645).
* alpha-D-Ribose 1-methylphosphonate 5-triphosphate <=> alpha-D-Ribose 1-methylphosphonate 5-phosphate. alpha-D-Ribose 1-methylphosphonate 5-triphosphate + H2O <=> alpha-D-Ribose 1-methylphosphonate 5-phosphate + Diphosphate (R10186, EC 3.6.1.63). Catalysed by alpha-D-ribose 1-methylphosphonate 5-triphosphate diphosphatase: N8A98_07655, N8A98_22630.
* alpha-D-Ribose 1-methylphosphonate 5-phosphate <=> alpha-D-Ribose 1,2-cyclic phosphate 5-phosphate. alpha-D-Ribose 1-methylphosphonate 5-phosphate + S-Adenosyl-L-methionine + Reduced acceptor <=> alpha-D-Ribose 1,2-cyclic phosphate 5-phosphate + Methane + L-Methionine + 5'-Deoxyadenosine + Acceptor (R10204, EC 4.7.1.1). Catalysed by alpha-D-ribose 1-methylphosphonate 5-phosphate C-P lyase: N8A98_22660.
* alpha-D-Ribose 1,2-cyclic phosphate 5-phosphate <=> D-Ribose 1,5-bisphosphate. alpha-D-Ribose 1,2-cyclic phosphate 5-phosphate + H2O <=> D-Ribose 1,5-bisphosphate (R10205, EC 3.1.4.55). Catalysed by phosphoribosyl 1,2-cyclic phosphate phosphodiesterase: N8A98_19095.
* D-Ribose 1,5-bisphosphate <=> 5-Phospho-alpha-D-ribose 1-diphosphate. D-Ribose 1,5-bisphosphate + ATP <=> 5-Phospho-alpha-D-ribose 1-diphosphate + ADP (R06836, EC 2.7.4.23). Catalysed by ribose 1,5-bisphosphokinase: phnN (N8A98_22635).
* Pyruvate <=> Acetyl-CoA. Pyruvate + CoA + NAD+ <=> Acetyl-CoA + CO2 + NADH + H+ (R00209, EC 1.2.1.104). Catalysed by pyruvate dehydrogenase E1 component subunit alpha: pdhA (N8A98_19250); pyruvate dehydrogenase E1 component subunit beta: N8A98_19235; dihydrolipoyl dehydrogenase: lpdA; pyruvate dehydrogenase E2 component (dihydrolipoyllysine-residue acetyltransferase): N8A98_19230.
* Pyruvate <=> (R)-Lactate. (R)-Lactate + Acceptor <=> Pyruvate + Reduced acceptor (R00297, EC 1.1.99.6). Catalysed by D-lactate dehydrogenase: N8A98_08745.
* Pyruvate <=> L-Cysteine. L-Cysteine + H2O <=> Hydrogen sulfide + Pyruvate + Ammonia (R00782, EC 4.4.1.13, 4.4.1.28). Catalysed by cysteine-S-conjugate beta-lyase: metC; L-cysteine desulfidase: N8A98_22850.
* L-Cystine <=> Thiocysteine. L-Cystine + H2O <=> Pyruvate + Ammonia + Thiocysteine (R02408, EC 4.4.1.13). Catalysed by cysteine-S-conjugate beta-lyase: metC.
* L-Cysteate <=> 3-Sulfopyruvate. L-Cysteate + 2-Oxoglutarate <=> 3-Sulfopyruvate + L-Glutamate (R02433, EC 2.6.1.1). Catalysed by aspartate aminotransferase: N8A98_15260; aspartate aminotransferase: N8A98_04995.
* D-Alanine <=> D-Alanyl-D-alanine. ATP + 2 D-Alanine <=> ADP + Orthophosphate + D-Alanyl-D-alanine (R01150, EC 6.3.2.4). Catalysed by D-alanine-D-alanine ligase: N8A98_16025.
* Pyruvate <=> Mercaptopyruvate. Mercaptopyruvate + Thioredoxin <=> Hydrogen sulfide + Pyruvate + Thioredoxin disulfide (R03105, EC 2.8.1.2). Catalysed by thiosulfate/3-mercaptopyruvate sulfurtransferase: N8A98_03405, N8A98_05380, sseA (N8A98_14000).
* L-Cysteine <=> D-Cysteine (R00903, EC 5.1.1.10). Catalysed by amino-acid racemase: N8A98_10195.
* 3-Sulfinylpyruvate <=> 3-Sulfino-L-alanine. 3-Sulfino-L-alanine + 2-Oxoglutarate <=> 3-Sulfinylpyruvate + L-Glutamate (R02619, EC 2.6.1.1). Catalysed by aspartate aminotransferase: N8A98_15260; aspartate aminotransferase: N8A98_04995.
* L-Cysteine + [Enzyme]-cysteine <=> [Enzyme]-S-sulfanylcysteine. [Enzyme]-cysteine + L-Cysteine <=> [Enzyme]-S-sulfanylcysteine + L-Alanine (R07460, EC 2.8.1.7). Catalysed by cysteine desulfurase: N8A98_02475, N8A98_18955.
* Mercaptopyruvate <=> L-Cysteine. L-Cysteine + 2-Oxoglutarate <=> Mercaptopyruvate + Glutamate (R00896, EC 2.6.1.1). Catalysed by aspartate aminotransferase: N8A98_15260; aspartate aminotransferase: N8A98_04995.
* Methylglyoxal <=> Hydroxyacetone. Methylglyoxal + NADH + H+ <=> Hydroxyacetone + NAD+ (R10718, EC 1.1.1.-). Catalysed by methylglyoxal reductase: N8A98_18720.
* Phosphoenolpyruvate <=> Pyruvate. Nucleoside triphosphate + Pyruvate <=> NDP + Phosphoenolpyruvate (R02320, EC 2.7.1.40). Catalysed by pyruvate kinase: pyk.
* Dehydro coenzyme F420-0 <=> Coenzyme F420-0. Coenzyme F420-0 + FMN <=> Dehydro coenzyme F420-0 + Reduced FMN (R12720, EC 1.3.8.17). Catalysed by dehydro coenzyme F420 reductase / coenzyme F420-0:L-glutamate ligase / coenzyme F420-1:gamma-L-glutamate ligase: cofE.
* Oxaloacetate <=> L-Aspartate. L-Aspartate + H2O + Oxygen <=> Oxaloacetate + Ammonia + Hydrogen peroxide (R00357, EC 1.4.3.16). Catalysed by L-aspartate oxidase: N8A98_11615.
* Glyoxylate <=> Glycolate. Glycolate + NAD+ <=> Glyoxylate + NADH + H+ (R00717, EC 1.1.1.26). Catalysed by glyoxylate reductase: N8A98_07990.
* 2-Oxoglutarate <=> Succinyl-CoA. 2-Oxoglutarate + CoA + NAD+ <=> Succinyl-CoA + CO2 + NADH + H+ (R08549, EC 1.2.1.105). Catalysed by 2-oxoglutarate dehydrogenase E1 component: N8A98_13740; dihydrolipoyl dehydrogenase: lpdA; 2-oxoglutarate dehydrogenase E2 component (dihydrolipoamide succinyltransferase): odhB.
* D-Glutamate <=> D-Glutamine. D-Glutamine + H2O <=> D-Glutamate + Ammonia (R01579, EC 3.5.1.2). Catalysed by phosphoribosylformylglycinamidine synthase subunit PurQ / glutaminase: purQ.
* L-Glutamine <=> D-Glutamine (R00579, EC 5.1.1.10). Catalysed by amino-acid racemase: N8A98_10195.
* Long-chain acyl-[acyl-carrier protein] <=> 5'-Methylthioadenosine. Acyl-[acyl-carrier protein] + S-Adenosyl-L-methionine <=> Acyl-carrier protein + 5'-Methylthioadenosine + N-Acyl-L-homoserine lactone (R08940, EC 2.3.1.184). Catalysed by acyl homoserine lactone synthase: N8A98_02330.
* 5'-Methylthioadenosine <=> 5'-S-Methyl-5'-thioinosine. 5'-Methylthioadenosine + H2O <=> 5'-S-Methyl-5'-thioinosine + Ammonia (R09660, EC 3.5.4.31). Catalysed by 5-methylthioadenosine/S-adenosylhomocysteine deaminase: N8A98_17305, N8A98_17360.
* 2-Hydroxy-6-oxoocta-2,4,7-trienoate <=> 3-Vinylcatechol. 3-Vinylcatechol + Oxygen <=> 2-Hydroxy-6-oxoocta-2,4,7-trienoate (R05404, EC 1.13.11.2). Catalysed by catechol 2,3-dioxygenase: N8A98_05875.
* 2-Methylprop-2-enoyl-CoA <=> (S)-3-Hydroxyisobutyryl-CoA. 2-Methylprop-2-enoyl-CoA + H2O <=> (S)-3-Hydroxyisobutyryl-CoA (R04224, EC 4.2.1.17). Catalysed by 3-hydroxyacyl-CoA dehydrogenase / enoyl-CoA hydratase / 3-hydroxybutyryl-CoA epimerase: N8A98_11745.
* (S)-Methylmalonate semialdehyde <=> Propanoyl-CoA. (S)-Methylmalonate semialdehyde + CoA + NAD+ <=> Propanoyl-CoA + CO2 + NADH + H+ (R00935, EC 1.2.1.27). Catalysed by malonate-semialdehyde dehydrogenase (acetylating) / methylmalonate-semialdehyde dehydrogenase: N8A98_07935, N8A98_13530.
* (S)-Methylmalonate semialdehyde <=> Methylmalonate. (S)-Methylmalonate semialdehyde + NAD+ + H2O <=> Methylmalonate + NADH + H+ (R03869, EC 1.2.1.3). Catalysed by aldehyde dehydrogenase (NAD+): N8A98_06195.
* (S)-Methylmalonate semialdehyde <=> L-3-Aminoisobutanoate. L-Alanine + (S)-Methylmalonate semialdehyde <=> Pyruvate + L-3-Aminoisobutanoate (R04187, EC 2.6.1.18). Catalysed by beta-alanine--pyruvate transaminase: N8A98_07930.
* (S)-Methylmalonate semialdehyde <=> L-3-Aminoisobutanoate. L-3-Aminoisobutanoate + 2-Oxoglutarate <=> (S)-Methylmalonate semialdehyde + L-Glutamate (R04188, EC 2.6.1.22). Catalysed by 4-aminobutyrate aminotransferase / (S)-3-amino-2-methylpropionate transaminase / 5-aminovalerate transaminase: gabT.
* D-Phenylalanine <=> Phenylpyruvate. D-Phenylalanine + H2O + Quinone <=> Phenylpyruvate + Ammonia + Hydroquinone (R01374, EC 1.4.5.1). Catalysed by D-amino-acid dehydrogenase: N8A98_10445.
* 2-Phenylacetamide <=> Phenylacetic acid. 2-Phenylacetamide + H2O <=> Phenylacetic acid + Ammonia (R02540, EC 3.5.1.4). Catalysed by amidase: N8A98_17990.
* 3-Fumarylpyruvate <=> Fumarate + Pyruvate. 3-Fumarylpyruvate + H2O <=> Fumarate + Pyruvate (R01085, EC 3.7.1.20). Catalysed by fumarylpyruvate hydrolase: N8A98_10470.
* Mandelonitrile <=> Prunasin. Prunasin + H2O <=> Mandelonitrile + D-Glucose (R02558, EC 3.2.1.21). Catalysed by beta-glucosidase: N8A98_19755; beta-glucosidase: N8A98_03430.
* Prunasin <=> Amygdalin. Prunasin + D-Glucose <=> Amygdalin + H2O (R02985, EC 3.2.1.21). Catalysed by beta-glucosidase: N8A98_19755; beta-glucosidase: N8A98_03430.
* Isoquercitrin <=> Rutin. Rutin + H2O <=> Isoquercitrin + beta-L-Rhamnose (R13063, EC 3.2.1.40). Catalysed by alpha-L-rhamnosidase: N8A98_05600.
* Quercetin <=> Isoquercitrin. Isoquercitrin + H2O <=> Quercetin + beta-D-Glucose (R13065, EC 3.2.1.21). Catalysed by beta-glucosidase: N8A98_19755; beta-glucosidase: N8A98_03430.
* Itaconate <=> Itaconyl-CoA. ATP + Itaconate + CoA <=> ADP + Orthophosphate + Itaconyl-CoA (R02404, EC 6.2.1.5). Catalysed by succinyl-CoA synthetase alpha subunit: sucD; succinyl-CoA synthetase beta subunit: sucC.
* Glycerone phosphate <=> Methylglyoxal. Glycerone phosphate <=> Methylglyoxal + Orthophosphate (R01016, EC 4.2.3.3). Catalysed by methylglyoxal synthase: N8A98_10735.
* 2-Deoxy-5-keto-D-gluconic acid 6-phosphate <=> 2-Deoxy-5-keto-D-gluconic acid. 2-Deoxy-5-keto-D-gluconic acid + ATP <=> 2-Deoxy-5-keto-D-gluconic acid 6-phosphate + ADP (R05661, EC 2.7.1.92). Catalysed by 5-dehydro-2-deoxygluconokinase: iolC (N8A98_21565).
* D-Ribulose 5-phosphate <=> D-Ribulose. ATP + D-Ribulose <=> ADP + D-Ribulose 5-phosphate (R01526, EC 2.7.1.47). Catalysed by D-ribulokinase: N8A98_06515.
* D-Ribulose <=> Ribitol. Ribitol + NAD+ <=> D-Ribulose + NADH + H+ (R01895, EC 1.1.1.56). Catalysed by ribitol 2-dehydrogenase: N8A98_06520, N8A98_17965.
* GTP <=> GMP. GTP + H2O <=> GMP + Diphosphate (R00426, EC 3.6.1.9). Catalysed by nucleoside triphosphate diphosphatase: mazG.
* GTP <=> Guanosine 3'-diphosphate 5'-triphosphate. ATP + GTP <=> AMP + Guanosine 3'-diphosphate 5'-triphosphate (R00429, EC 2.7.6.5). Catalysed by GTP diphosphokinase / guanosine-3',5'-bis(diphosphate) 3'-diphosphatase: N8A98_21825.
* Guanosine 3'-diphosphate 5'-triphosphate <=> Guanosine 3',5'-bis(diphosphate). Guanosine 3'-diphosphate 5'-triphosphate + H2O <=> Guanosine 3',5'-bis(diphosphate) + Orthophosphate (R03409, EC 3.6.1.11, 3.6.1.40). Catalysed by exopolyphosphatase / guanosine-5'-triphosphate,3'-diphosphate pyrophosphatase: N8A98_19285, N8A98_22190.
* Guanosine 3',5'-bis(diphosphate) <=> GDP. Guanosine 3',5'-bis(diphosphate) + H2O <=> GDP + Diphosphate (R00336, EC 3.1.7.2). Catalysed by GTP diphosphokinase / guanosine-3',5'-bis(diphosphate) 3'-diphosphatase: N8A98_21825.
* GDP <=> GTP. GTP + Pyruvate <=> GDP + Phosphoenolpyruvate (R00430, EC 2.7.1.40). Catalysed by pyruvate kinase: pyk.
* GTP <=> 3',5'-Cyclic GMP. GTP <=> 3',5'-Cyclic GMP + Diphosphate (R00434, EC 4.6.1.1). Catalysed by adenylate cyclase: N8A98_21515.
* Guanine <=> GMP. GMP + Diphosphate <=> Guanine + 5-Phospho-alpha-D-ribose 1-diphosphate (R01229, EC 2.4.2.22, 2.4.2.8). Catalysed by hypoxanthine phosphoribosyltransferase: hpt (N8A98_05675); xanthine phosphoribosyltransferase: gpt (N8A98_17195).
* Xanthine <=> Xanthosine 5'-phosphate. Xanthosine 5'-phosphate + Diphosphate <=> Xanthine + 5-Phospho-alpha-D-ribose 1-diphosphate (R02142, EC 2.4.2.22, 2.4.2.8). Catalysed by hypoxanthine phosphoribosyltransferase: hpt; xanthine phosphoribosyltransferase: gpt.
* Xanthosine 5'-phosphate <=> Xanthosine. Xanthosine 5'-phosphate + H2O <=> Xanthosine + Orthophosphate (R02719, EC 3.1.3.5). Catalysed by 5'/3'-nucleotidase: surE; 5'-nucleotidase / UDP-sugar diphosphatase: N8A98_14095.
* Xanthosine <=> Xanthine. Xanthosine + Orthophosphate <=> Xanthine + alpha-D-Ribose 1-phosphate (R02297, EC 2.4.2.1). Catalysed by purine-nucleoside phosphorylase: N8A98_06205; purine-nucleoside phosphorylase: deoD.
* dGTP <=> dGMP. dGTP + H2O <=> dGMP + Diphosphate (R01855, EC 3.6.1.-). Catalysed by XTP/dITP diphosphohydrolase: N8A98_09285.
* dGTP <=> Deoxyguanosine. dGTP + H2O <=> Deoxyguanosine + Triphosphate (R01856, EC 3.1.5.1). Catalysed by dGTPase: N8A98_20920.
* Deoxyguanosine <=> dGMP. dGMP + H2O <=> Deoxyguanosine + Orthophosphate (R01968, EC 3.1.3.5, 3.1.3.89). Catalysed by 5'/3'-nucleotidase: surE; 5'-nucleotidase: N8A98_04200, N8A98_06685; 5'-nucleotidase / UDP-sugar diphosphatase: N8A98_14095.
* Deoxyguanosine <=> Guanine. Deoxyguanosine + Orthophosphate <=> Guanine + 2-Deoxy-D-ribose 1-phosphate (R01969, EC 2.4.2.1). Catalysed by purine-nucleoside phosphorylase: N8A98_06205; purine-nucleoside phosphorylase: deoD.
* Dihydrofolate <=> Folate. Dihydrofolate + NAD+ <=> Folate + NADH + H+ (R02235, EC 1.5.1.3). Catalysed by dihydrofolate reductase: N8A98_16180.
* Folate <=> Tetrahydrofolate. Tetrahydrofolate + 2 NAD+ <=> Folate + 2 NADH + 2 H+ (R00937, EC 1.5.1.3). Catalysed by dihydrofolate reductase: N8A98_16180.
* Tetrahydrofolate <=> 10-Formyltetrahydrofolate. 10-Formyltetrahydrofolate + H2O <=> Formate + Tetrahydrofolate (R00944, EC 3.5.1.10). Catalysed by formyltetrahydrofolate deformylase: purU (N8A98_10505).
* Folinic acid <=> 5,10-Methenyltetrahydrofolate. ATP + Folinic acid + H+ <=> ADP + Orthophosphate + 5,10-Methenyltetrahydrofolate (R02301, EC 6.3.3.2). Catalysed by 5-formyltetrahydrofolate cyclo-ligase: N8A98_12680.
* Tetrahydrofolate <=> 10-Formyltetrahydrofolate. L-Methionyl-tRNA + 10-Formyltetrahydrofolate <=> Tetrahydrofolate + N-Formylmethionyl-tRNA (R03940, EC 2.1.2.9). Catalysed by methionyl-tRNA formyltransferase: fmt (N8A98_06045).
* Tetrahydrofolate <=> 5,10-Methenyltetrahydrofolate. 5'-Phosphoribosylglycinamide + 5,10-Methenyltetrahydrofolate + H2O <=> 5'-Phosphoribosyl-N-formylglycinamide + Tetrahydrofolate (R04326, EC 2.1.2.2). Catalysed by phosphoribosylglycinamide formyltransferase 1: purN.
* Folate <=> Tetrahydrofolate. Tetrahydrofolate + 2 NADP+ <=> Folate + 2 NADPH + 2 H+ (R00940, EC 1.5.1.3). Catalysed by dihydrofolate reductase: N8A98_16180.
* Dihydrofolate <=> Folate. Dihydrofolate + NADP+ <=> Folate + NADPH + H+ (R02236, EC 1.5.1.3). Catalysed by dihydrofolate reductase: N8A98_16180.
* L-Methionine <=> Methanethiol. O-Acetyl-L-homoserine + Methanethiol <=> L-Methionine + Acetate (R00651, EC 2.5.1.49). Catalysed by O-acetylhomoserine (thiol)-lyase: N8A98_17125.
* Thiosulfate <=> Sulfite. Thiosulfate + Cyanide ion <=> Sulfite + Thiocyanate (R01931, EC 2.8.1.1). Catalysed by thiosulfate/3-mercaptopyruvate sulfurtransferase: N8A98_03405, N8A98_05380, sseA.
* AMP <=> Adenine. AMP + H2O <=> Adenine + D-Ribose 5-phosphate (R00182, EC 3.2.2.4). Catalysed by AMP nucleosidase: N8A98_20070.
* Adenosine <=> Adenine. Adenosine + Orthophosphate <=> Adenine + alpha-D-Ribose 1-phosphate (R01561, EC 2.4.2.1). Catalysed by purine-nucleoside phosphorylase: N8A98_06205; purine-nucleoside phosphorylase: deoD; purine-nucleoside/S-methyl-5'-thioadenosine phosphorylase / adenosine deaminase: pgeF.
* AMP <=> Adenine. AMP + Diphosphate <=> Adenine + 5-Phospho-alpha-D-ribose 1-diphosphate (R00190, EC 2.4.2.7). Catalysed by adenine phosphoribosyltransferase: N8A98_14575.
* ATP <=> AMP. ATP + H2O <=> AMP + Diphosphate (R00087, EC 3.6.1.9). Catalysed by nucleoside triphosphate diphosphatase: mazG.
* ATP <=> 3',5'-Cyclic AMP. ATP <=> 3',5'-Cyclic AMP + Diphosphate (R00089, EC 4.6.1.1). Catalysed by adenylate cyclase: N8A98_21515.
* 3',5'-Cyclic AMP <=> AMP. 3',5'-Cyclic AMP + H2O <=> AMP (R00191, EC 3.1.4.53). Catalysed by 3',5'-cyclic-AMP phosphodiesterase: N8A98_11655, N8A98_11975, N8A98_11995.
* dATP <=> dADP. dATP + Pyruvate <=> dADP + Phosphoenolpyruvate (R01138, EC 2.7.1.40). Catalysed by pyruvate kinase: pyk.
* dADP <=> dAMP. ATP + dAMP <=> ADP + dADP (R01547, EC 2.7.4.3). Catalysed by adenylate kinase: N8A98_18430.
* dAMP <=> Deoxyadenosine. dAMP + H2O <=> Deoxyadenosine + Orthophosphate (R02088, EC 3.1.3.5, 3.1.3.89). Catalysed by 5'/3'-nucleotidase: surE; 5'-nucleotidase: N8A98_04200, N8A98_06685; 5'-nucleotidase / UDP-sugar diphosphatase: N8A98_14095.
* Deoxyadenosine <=> Adenine. Deoxyadenosine + Orthophosphate <=> Adenine + 2-Deoxy-D-ribose 1-phosphate (R02557, EC 2.4.2.1). Catalysed by purine-nucleoside phosphorylase: N8A98_06205; purine-nucleoside phosphorylase: deoD.
* Methanesulfonic acid <=> Sulfite. Methanesulfonic acid + Reduced FMN + Oxygen <=> FMN + Sulfite + H2O + Formaldehyde (R10206, EC 1.14.14.34, 1.14.14.5). Catalysed by alkanesulfonate monooxygenase: N8A98_06605, N8A98_19795.
* Cob(I)yrinate a,c diamide <=> Adenosyl cobyrinate a,c diamide. Cob(I)yrinate a,c diamide + ATP <=> Adenosyl cobyrinate a,c diamide + Triphosphate (R05220, EC 2.5.1.17). Catalysed by cob(I)alamin adenosyltransferase: N8A98_10960; cob(I)alamin adenosyltransferase: cobO.
* 1-(5'-Phosphoribosyl)-5-amino-4-imidazolecarboxamide <=> 5-Amino-4-imidazolecarboxyamide. 1-(5'-Phosphoribosyl)-5-amino-4-imidazolecarboxamide + Diphosphate <=> 5-Amino-4-imidazolecarboxyamide + 5-Phospho-alpha-D-ribose 1-diphosphate (R04378, EC 2.4.2.7). Catalysed by adenine phosphoribosyltransferase: N8A98_14575.
* Hypoxanthine <=> Adenine. Adenine + H2O <=> Hypoxanthine + Ammonia (R01244, EC 3.5.4.2). Catalysed by adenine deaminase: ade (N8A98_14260), N8A98_17295, N8A98_17370.
* Hypoxanthine <=> Deoxyinosine. Deoxyinosine + Orthophosphate <=> Hypoxanthine + 2-Deoxy-D-ribose 1-phosphate (R02748, EC 2.4.2.1). Catalysed by purine-nucleoside phosphorylase: N8A98_06205; purine-nucleoside phosphorylase: deoD.
* IMP <=> Hypoxanthine. IMP + Diphosphate <=> Hypoxanthine + 5-Phospho-alpha-D-ribose 1-diphosphate (R01132, EC 2.4.2.8). Catalysed by hypoxanthine phosphoribosyltransferase: hpt.
* Dimethylallyl diphosphate <=> tRNA containing 6-isopentenyladenosine. Dimethylallyl diphosphate + tRNA adenine <=> Diphosphate + tRNA containing 6-isopentenyladenosine (R01122, EC 2.5.1.75). Catalysed by tRNA dimethylallyltransferase: miaA (N8A98_16205).
* alpha-D-Glucose <=> D-Fructose (R00878, EC 5.3.1.5). Catalysed by xylose isomerase: N8A98_03815, xylA (N8A98_09190).
* D-Fructose <=> D-Fructose 6-phosphate. ATP + D-Fructose <=> ADP + D-Fructose 6-phosphate (R00760, EC 2.7.1.4). Catalysed by fructokinase: N8A98_11515.
* D-Fructose 1-phosphate <=> Glycerone phosphate. D-Fructose 1-phosphate <=> Glycerone phosphate + D-Glyceraldehyde (R02568, EC 4.1.2.13). Catalysed by fructose-bisphosphate aldolase, class I: N8A98_12605; fructose-bisphosphate aldolase, class II: fba.
* D-Mannose <=> D-Mannose 6-phosphate. Protein N(pi)-phospho-L-histidine + D-Mannose <=> Protein histidine + D-Mannose 6-phosphate (R02630, EC 2.7.1.191). Catalysed by mannose PTS system EIIA component: N8A98_07545.
* alpha-D-Glucose <=> beta-D-Glucose (R01602, EC 5.1.3.3). Catalysed by aldose 1-epimerase: N8A98_01230, N8A98_09205.
* beta-D-Glucose <=> beta-D-Glucose 6-phosphate. ATP + beta-D-Glucose <=> ADP + beta-D-Glucose 6-phosphate (R01600, EC 2.7.1.2). Catalysed by glucokinase: N8A98_17960.
* CTP <=> CMP. CTP + H2O <=> CMP + Diphosphate (R00515, EC 3.6.1.9, 3.6.1.-). Catalysed by nucleoside triphosphate diphosphatase: mazG; nucleoside triphosphate pyrophosphatase: N8A98_05250, N8A98_09500.
* CMP <=> Cytidine. CMP + H2O <=> Cytidine + Orthophosphate (R00511, EC 3.1.3.5). Catalysed by 5'/3'-nucleotidase: surE; 5'-nucleotidase / UDP-sugar diphosphatase: N8A98_14095.
* Cytidine <=> Uridine. Cytidine + H2O <=> Uridine + Ammonia (R01878, EC 3.5.4.5). Catalysed by cytidine deaminase: N8A98_06210.
* Uridine <=> Uracil. Uridine + H2O <=> Uracil + D-Ribose (R01080, EC 3.2.2.8). Catalysed by ribosylpyrimidine nucleosidase: N8A98_00785.
